One subsystem of AGORA 1.03 Streptococcus sp. I-P16, a genome-scale metabolic model of Streptococcus sp. I-P16: 3 reactions and 1 gene.

- Dimethylallyl diphosphate + Isopentenyl diphosphate → Geranyl diphosphate + Diphosphate in the cytosol. Dimethylallyltranstransferase (EC 2.5.1.1), encoded by 1156433.4.peg.369.
- Geranyl diphosphate + Isopentenyl diphosphate → Farnesyl diphosphate + Diphosphate in the cytosol. Geranyltranstransferase (EC 2.5.1.10), encoded by 1156433.4.peg.369.
- CoA + (R)-mevalonate + 2 NADP+ ⇌ 2 H+ + Hydroxymethylglutaryl-CoA + 2 NADPH in the cytosol. (R)-Mevalonate:NADP+ Oxidoreductase (Coa Acylating), no gene assigned.

Subsystem: Cholesterol metabolism